One subsystem of Path2Models BMID000000141805, a genome-scale metabolic model of Streptococcus agalactiae serotype V (strain ATCC BAA-611 / 2603 V/R): 2 reactions and 3 genes.
The model assigns no subsystems; reactions are grouped by the KEGG pathway of their KEGG reaction, so a group may be only a fragment of its pathway. Arrows are two-way because the pipeline did not curate directions.

- H(+) + NADH(2-) + trans-3-Chloroallyl aldehyde <-> 3-chloroprop-2-en-1-ol + NAD(+) in the intracellular. trans-3-Chloro-2-propene-1-ol:NAD+ oxidoreductase (EC 1.1.1.1), encoded by SAG0053 or SAG0054 or SAG0428.
- H(+) + NADH(2-) + cis-3-Chloroallyl aldehyde <-> cis-3-chloroprop-2-en-1-ol + NAD(+) in the intracellular. cis-3-chloro-2-propene-1-ol:NAD+ oxidoreductase (EC 1.1.1.1), encoded by SAG0053 or SAG0054 or SAG0428.

Genes: SAG0053, SAG0054, SAG0428

Subsystem: Chloroalkane and chloroalkene degradation